Nitrogen metabolism in Acetobacter pasteurianus IFO 3283-32
Subsystem of Path2Models BMID000000141769, a genome-scale metabolic model of Acetobacter pasteurianus IFO 3283-32. It holds 12 reactions and 12 genes.
The model assigns no subsystems; reactions are grouped by the KEGG pathway of their KEGG reaction, so a group may be only a fragment of its pathway. Arrows are two-way because the pipeline did not curate directions.

- H(+) + L-glutamine zwitterion + ADP + phosphate ⇌ NH4(+) + ATP + L-glutamate in the intracellular. L-Glutamate:ammonia ligase (ADP-forming) (EC 6.3.1.2), encoded by APA32_06310.
- H(+) + 2-oxoglutarate + L-glutamine zwitterion + NADPH ⇌ NADP(+) + 2 L-glutamate in the intracellular. L-Glutamate:NADP+ oxidoreductase (transaminating) (EC 1.4.1.13), encoded by APA32_19810 or APA32_19820 or APA32_21620 or APA32_19530 or APA32_19540 or APA32_20750 or APA32_17360.
- H(+) + NADH(2-) + 2-oxoglutarate + L-glutamine zwitterion ⇌ NAD(+) + 2 L-glutamate in the intracellular. L-glutamate:NAD+ oxidoreductase (transaminating) (EC 1.4.1.14), encoded by APA32_19810 or APA32_19820 or APA32_21620 or APA32_19530 or APA32_19540 or APA32_20750 or APA32_17360.
- H2O + NAD(+) + L-glutamate ⇌ H(+) + NADH(2-) + NH4(+) + 2-oxoglutarate in the intracellular. L-glutamate:NAD+ oxidoreductase (deaminating) (EC 1.4.1.2, 1.4.1.3, 1.4.1.4), encoded by APA32_19530 or APA32_19540 or APA32_19810 or APA32_19820 or APA32_20750 or APA32_21620.
- H2O + NADP(+) + L-glutamate ⇌ H(+) + NH4(+) + 2-oxoglutarate + NADPH in the intracellular. L-Glutamate:NADP+ oxidoreductase (deaminating) (EC 1.4.1.13, 1.4.1.2, 1.4.1.3, 1.4.1.4), encoded by APA32_19530 or APA32_19540 or APA32_19810 or APA32_19820 or APA32_20750 or APA32_21620.
- formamide + H2O ⇌ NH4(+) + formate in the intracellular. Formamide amidohydrolase (EC 3.5.1.49), encoded by APA32_01550.
- 5 H(+) + 3 NADH(2-) + nitrite ⇌ NH4(+) + 2 H2O + 3 NAD(+) in the intracellular. NIRBD-RXN.c (EC 1.6.6.-, 1.7.1.4), encoded by APA32_42110.
- 5 H(+) + nitrite + 3 NADPH ⇌ NH4(+) + 2 H2O + 3 NADP(+) in the intracellular. Nitrite reductase (NAD(P)H) (EC 1.7.1.4), encoded by APA32_42110.
- 7 H(+) + nitrite + 6 reduced ferredoxin ⇌ NH4(+) + 6 oxidized ferredoxin + 2 H2O in the intracellular. Ammonia:ferredoxin oxidoreductase (EC 1.7.7.1), encoded by APA32_42110.
- 6 H(+) + nitrite + 6 ferrocytochrome c ⇌ NH4(+) + 2 H2O + 6 ferricytochrome c in the intracellular. ammonia:ferricytochrome-c oxidoreductase (EC 1.7.2.2), encoded by APA32_42110.
- H(+) + nitrite + H2O + flavin mononucleotide + acetaldehyde ⇌ FMNH2 + nitroethane + dioxygen in the intracellular. ethylnitronate:oxygen 2-oxidoreductase (nitrite-forming) (EC 1.13.12.16), encoded by APA32_15140.
- H(+) + bicarbonate ⇌ CO(2) + H2O in the intracellular. carbonate hydro-lyase (carbon-dioxide-forming) (EC 1.6.5.4, 4.2.1.1), encoded by APA32_06410.

Genes: APA32_19810, APA32_19820, APA32_21620, APA32_19530, APA32_19540, APA32_20750, APA32_17360, APA32_06310, APA32_01550, APA32_15140, APA32_42110, APA32_06410